bin3.mdl (vicru93/Community-scale-metabolic-modelling-in-AD): Vitamin B6 metabolism
Organism: an organism or community that the file does not name
3 reactions and 4 genes.
The model file names no subsystems; reactions are grouped by the subsystem or pathway that their identifiers have in BiGG, VMH, KEGG or MetaCyc, so a group may be only a fragment of its pathway.

- NAD + 4-(Phosphonooxy)-threonine ⇌ NADH + H+ + 2-Amino-3-oxo-4-phosphonooxybutyrate in the cytosol. NAD-dependent threonine 4-phosphate dehydrogenase (EC 1.1.1.262), encoded by bin3.fa_assembly.RAST.CDS.983 and bin3.fa_assembly.RAST.CDS.983_mRNA. Rhea 14456; KEGG R05681; MetaNetX MNXR109761.
- 2-Oxoglutarate + 4-(Phosphonooxy)-threonine ⇌ L-Glutamate + 2-Oxo-3-hydroxy-4-phosphobutanoate in the cytosol. O-Phospho-4-hydroxy-L-threonine:2-oxoglutarate aminotransferase (EC 2.6.1.52), encoded by bin3.fa_assembly.RAST.CDS.980 and bin3.fa_assembly.RAST.CDS.980_mRNA. Rhea 16576; KEGG R05085; MetaNetX MNXR102169.
- L-Glutamine + Glyceraldehyde3-phosphate + D-Ribulose5-phosphate → 3 H2O + Phosphate + Pyridoxal phosphate + L-Glutamate + H+ in the cytosol. Pyridoxal 5-phosphate synthase, no gene assigned. KEGG R07456; MetaNetX MNXR103369.

Genes: bin3.fa_assembly.RAST.CDS.983, bin3.fa_assembly.RAST.CDS.983_mRNA, bin3.fa_assembly.RAST.CDS.980, bin3.fa_assembly.RAST.CDS.980_mRNA